One subsystem of RA5 (SystemsBioinformatics/pub-data), a genome-scale metabolic model of Pseudomonas putida KT2440: 12 reactions and 35 genes.

reaction | equation | compartment | EC | gene rule | PMID
3'-phospho-5'-adenylyl sulfate 3'-phosphohydrolase | H2O + 3'-Phosphoadenylyl sulfate <-> Orthophosphate + Adenylyl sulfate | system | 3.1.3.7 | PP_0261 | -
AMP,sulfite:acceptor oxidoreductase (adenosine-5'-phosphosulfate-forming) | FAD + AMP + Sulfite <-> Adenylyl sulfate + FADH2 | system | 1.8.99.2 | PP_0205 | -
L-homocysteine hydrogen-sulfide-lyase (deaminating; 2-oxobutanoate-forming) | H2O + L-Homocysteine -> Ammonia + 2-Oxobutanoate + Hydrogen sulfide | system | 4.4.1.2 | PP_0659 or PP_4594 | -
hydrogen-sulfide:NADP+ oxidoreductase | 3 H2O + 3 NADP+ + Hydrogen sulfide <-> 3 NADPH + 3 H+ + Sulfite | system | 1.8.1.2 | PP_1703 or PP_2371 or PP_0860 | -
thiosulfate:cyanide sulfurtranserase | Cyanide ion + Thiosulfate <-> Sulfite + Thiocyanate | system | 2.8.1.1 | PP_5118 or PP_4907 or PP_0398 | -
adenosine 3',5'-bisphosphate,sulfite:oxidized-thioredoxin oxidoreductase (3'-phosphoadenosine-5'-phosphosulfate -forming) | 3'-Phosphoadenylyl sulfate + Thioredoxin <-> Adenosine 3',5'-bisphosphate + Sulfite + Thioredoxin disulfide | system | 1.8.4.8 | PP_2328 | -
hydrogen-sulfide:flavocytochrome c oxidoreductase | 2 Ferricytochrome c + Hydrogen sulfide <-> 2 H+ + Sulfur + 2 Ferrocytochrome c | system | 1.8.2.3 | PP_0053 or PP_3823 or PP_0126 | -
R10149 | Thiosulfate + Menaquinol <-> Hydrogen sulfide + Menaquinone + HSO3- | system | 1.8.5.5 | PP_0489 or PP_1080 or PP_4596 or PP_0256 | -
alkanesulfonate, reduced-FMN:oxygen oxidoreductase | Oxygen + Reduced FMN + Alkanesulfonate -> H2O + FMN + Aldehyde + Sulfite | system | 1.14.14.5 | PP_2764 or PP_0236 or PP_0238 or PP_3219 or PP_2765 or PP_0222 or PP_3529 or PP_2746 | -
methanesulfonate,FMNH2:oxygen oxidoreductase | Oxygen + Reduced FMN + Methanesulfonic acid -> H2O + FMN + Formaldehyde + Sulfite | system | 1.14.14.5, 1.14.14.34 | PP_2764 or PP_0236 or PP_0238 or PP_3219 or PP_2765 or PP_0222 or PP_3529 or PP_2746 | -
3-(methylthio)propanoate:CoA ligase (AMP-forming) | ATP + CoA + 3-(Methylthio)propanoate -> Diphosphate + AMP + 3-(Methylthio)propanoyl-CoA | system | 6.2.1.44 | PP_3553 or PP_2795 or PP_0763 | -
R11130 | FAD + 3-(Methylthio)propanoyl-CoA -> FADH2 + 3-(Methylthio)acryloyl-CoA | system | 1.3.8.- | PP_4948 or PP_2048 or PP_0370 or PP_0368 or PP_3554 or PP_3354 | -

Subsystem: Sulfur metabolism